One subsystem of Path2Models BMID000000140563, a genome-scale metabolic model of Kineococcus radiotolerans (strain ATCC BAA-149 / DSM 14245 / SRS30216): 2 reactions and 1 gene.
The model assigns no subsystems; reactions are grouped by the KEGG pathway of their KEGG reaction, so a group may be only a fragment of its pathway. Arrows are two-way because the pipeline did not curate directions.

- 2 Farnesyl diphosphate ⇌ diphosphate(3-) + presqualene diphosphate in the intracellular. farnesyl-diphosphate:farnesyl-diphosphate farnesyltransferase (EC 2.5.1.-, 2.5.1.103, 2.5.1.21, 2.5.1.96), encoded by MetaCyc_GI4N_3562_MONOMER. KEGG R00702.
- H(+) + presqualene diphosphate + NADPH ⇌ diphosphate(3-) + squalene + NADP(+) in the intracellular. presqualene-diphosphate diphosphate-lyase (reducing, squalene-forming) (EC 1.3.1.-, 1.3.1.96, 2.5.1.21), encoded by MetaCyc_GI4N_3562_MONOMER. KEGG R02872.

Subsystem: Steroid biosynthesis